A KEGG organism pathway
Organism: Riemerella anatipestifer RA-CH-1 (Prokaryotes > Bacteria > Bacteroidota > Riemerella)
Derived from the reference map by orthology, which does not show that the pathway is active here.

## Reaction sequence 1
1) Pantothenate => D-4'-Phosphopantothenate. ATP + Pantothenate <=> ADP + D-4'-Phosphopantothenate (R03018, EC 2.7.1.33). Catalysed by type III pantothenate kinase: B739_0748.
2) D-4'-Phosphopantothenate => (R)-4'-Phosphopantothenoyl-L-cysteine. CTP + D-4'-Phosphopantothenate + L-Cysteine <=> CMP + Diphosphate + (R)-4'-Phosphopantothenoyl-L-cysteine (R04231, EC 6.3.2.5). Catalysed by phosphopantothenoylcysteine decarboxylase / phosphopantothenate---cysteine ligase: B739_0548.
3) (R)-4'-Phosphopantothenoyl-L-cysteine => Pantetheine 4'-phosphate. (R)-4'-Phosphopantothenoyl-L-cysteine <=> Pantetheine 4'-phosphate + CO2 (R03269, EC 4.1.1.36). Catalysed by phosphopantothenoylcysteine decarboxylase / phosphopantothenate---cysteine ligase: B739_0548.
4) Pantetheine 4'-phosphate <=> Dephospho-CoA. ATP + Pantetheine 4'-phosphate <=> Diphosphate + Dephospho-CoA (R03035, EC 2.7.7.3). Catalysed by pantetheine-phosphate adenylyltransferase: B739_0292.
5) Dephospho-CoA => CoA. ATP + Dephospho-CoA <=> ADP + CoA (R00130, EC 2.7.1.24). Catalysed by dephospho-CoA kinase: B739_0459.

## Reaction sequence 2 (genes listed for only part of it)
1) L-Valine <=> 3-Methyl-2-oxobutanoic acid. L-Valine + 2-Oxoglutarate <=> 3-Methyl-2-oxobutanoic acid + L-Glutamate (R01214, EC 2.6.1.42). Catalysed by branched-chain amino acid aminotransferase: B739_0153.
2) 3-Methyl-2-oxobutanoic acid => 2-Dehydropantoate. 5,10-Methylenetetrahydrofolate + 3-Methyl-2-oxobutanoic acid + H2O <=> Tetrahydrofolate + 2-Dehydropantoate (R01226, EC 2.1.2.11). Catalysed by 3-methyl-2-oxobutanoate hydroxymethyltransferase: B739_0372.
3) 2-Dehydropantoate <=> (R)-Pantoate. Reaction R02472. No gene is listed for this step.
4) New starting compound: L-Aspartate => beta-Alanine. L-Aspartate <=> beta-Alanine + CO2 (R00489, EC 4.1.1.11). Catalysed by aspartate 1-decarboxylase: B739_1484.
5) (R)-Pantoate + beta-Alanine => Pantothenate. ATP + (R)-Pantoate + beta-Alanine <=> AMP + Diphosphate + Pantothenate (R02473, EC 6.3.2.1). Catalysed by pantoate--beta-alanine ligase: B739_0226.

## Further reactions
  3-Aminopropanal => beta-Alanine. 3-Aminopropanal + NAD+ + H2O <=> beta-Alanine + NADH + H+ (R00904, EC 1.2.1.3). Catalysed by aldehyde dehydrogenase (NAD+): B739_0855.
  CoA + Apo-[acyl-carrier protein] => Acyl-carrier protein + Adenosine 3',5'-bisphosphate. CoA + Apo-[acyl-carrier protein] <=> Adenosine 3',5'-bisphosphate + Acyl-carrier protein (R01625, EC 2.7.8.-). Catalysed by 4'-phosphopantetheinyl transferase: B739_1508.
  Pantetheine => Pantetheine 4'-phosphate. ATP + Pantetheine <=> ADP + Pantetheine 4'-phosphate (R02971, EC 2.7.1.33). Catalysed by type III pantothenate kinase: B739_0748.
  N-((R)-Pantothenoyl)-L-cysteine => (R)-4'-Phosphopantothenoyl-L-cysteine. ATP + N-((R)-Pantothenoyl)-L-cysteine <=> ADP + (R)-4'-Phosphopantothenoyl-L-cysteine (R04391, EC 2.7.1.33). Catalysed by type III pantothenate kinase: B739_0748.

The pathway described above: Pantothenate and CoA biosynthesis - Riemerella anatipestifer RA-CH-1
KEGG pathway rag00770
Class: Metabolism > Metabolism of cofactors and vitamins

## Modules complete in this genome
  Coenzyme A biosynthesis, pantothenate => CoA (M00120)
